KBase model GCF_002222615.2: Transport, Inner Membrane
Organism: Bacteroides caccae
11 reactions and 13 genes.
The model file names no subsystems; reactions are grouped by the subsystem or pathway that their identifiers have in BiGG, VMH, KEGG or MetaCyc, so a group may be only a fragment of its pathway.

- H2O [cytosol] + ATP [cytosol] + Cbl [extracellular space] => ADP [cytosol] + Phosphate [cytosol] + H+ [cytosol] + Cbl [cytosol]. Cob(1)alamin transport via ABC system (EC 3.6.3.33), encoded by CGC64_RS18375.
- Phosphoenolpyruvate [cytosol] + Dulcose [extracellular space] <=> Pyruvate [cytosol] + Galactitol 1-phosphate [cytosol]. Galactitol transport via PEP:Pyr PTS, encoded by CGC64_RS07045.
- H2O [cytosol] + ATP [cytosol] + Spermidine [extracellular space] => ADP [cytosol] + Phosphate [cytosol] + H+ [cytosol] + Spermidine [cytosol]. spermidine transport via ABC system (EC 3.6.3.31), encoded by CGC64_RS14615 and CGC64_RS14625 and CGC64_RS14620 and CGC64_RS14630.
- H+ [extracellular space] + Xylose [extracellular space] <=> H+ [cytosol] + Xylose [cytosol]. D-xylose transport in via proton symport, encoded by CGC64_RS13310.
- H2O [cytosol] + ATP [cytosol] + Putrescine [extracellular space] => ADP [cytosol] + Phosphate [cytosol] + H+ [cytosol] + Putrescine [cytosol]. putrescine transport via ABC system (EC 3.6.3.31), encoded by CGC64_RS14625 and CGC64_RS14615 and CGC64_RS14620 and CGC64_RS14630.
- H+ [extracellular space] + Glucuronate [extracellular space] <=> H+ [cytosol] + Glucuronate [cytosol]. D-glucuronate transport via proton symport, reversible (EC 2.A.1.14.-), encoded by CGC64_RS07035.
- H+ [extracellular space] + D-Galacturonate [extracellular space] <=> H+ [cytosol] + D-Galacturonate [cytosol]. D-galacturonate transport via proton symport, reversible (EC 2.A.1.14.-), encoded by CGC64_RS07035.
- H2O [cytosol] + ATP [cytosol] + BET [extracellular space] => ADP [cytosol] + Phosphate [cytosol] + H+ [cytosol] + BET [cytosol]. Glycine betaine transport via ABC system (EC 3.A.1.12.-), encoded by (CGC64_RS16830 and CGC64_RS16825 and CGC64_RS16835) or CGC64_RS16835.
- Mn2+ [extracellular space] + H+ [extracellular space] => Mn2+ [cytosol] + H+ [cytosol]. manganese transport in via proton symport (EC 2.A.55.-.-), encoded by CGC64_RS12155.
- H2O [cytosol] + ATP [cytosol] + crotonobetaine [extracellular space] => ADP [cytosol] + Phosphate [cytosol] + H+ [cytosol] + crotonobetaine [cytosol]. Crotono-betaine ABC transport, encoded by CGC64_RS16830 and CGC64_RS16835 and CGC64_RS16825.
- H+ [extracellular space] + L-Rhamnose [extracellular space] <=> H+ [cytosol] + L-Rhamnose [cytosol]. L-rhamnose transport via proton symport, encoded by CGC64_RS05720.

Genes: CGC64_RS18375, CGC64_RS07045, CGC64_RS14615, CGC64_RS14625, CGC64_RS14620, CGC64_RS14630, CGC64_RS13310, CGC64_RS07035, CGC64_RS16830, CGC64_RS16825, CGC64_RS16835, CGC64_RS12155, CGC64_RS05720